Pathway: Atrazine degradation - Variovorax sp. EBFNA2
KEGG pathway vae00791
Organism: Variovorax sp. EBFNA2 (Prokaryotes > Bacteria > Betaproteobacteria > Variovorax)
The steps and any description are KEGG's general ones. This genome's genes are matched to them by orthology.
Only part of this genome's gene assignments is listed here.
Class: Metabolism > Xenobiotics biodegradation and metabolism

[Reactions]
Urea => CO2. Urea + H2O <=> CO2 + 2 Ammonia (R00131, EC 3.5.1.5). Catalysed by urease subunit alpha: ureC (RZE79_06370).
Urea => HCO3-. Urea + 2 H2O <=> HCO3- + 2 Ammonia (R13420, EC 3.5.1.5). Catalysed by urease subunit alpha: ureC.
